Cell wall biosynthesis in Thomasclavelia spiroformis DSM 1552
Subsystem of Clostridium spiroforme DSM 1552 (cgj-tang/MAMBO_MCMC_run), a genome-scale metabolic model of Thomasclavelia spiroformis DSM 1552. It holds 25 reactions and 11 genes.
The model file names no subsystems; reactions are grouped by the subsystem or pathway that their identifiers have in BiGG, VMH, KEGG or MetaCyc, so a group may be only a fragment of its pathway.

1. CDP-glycerol polyglycerophosphate glycerophosphotransferase (CDPGLYCGPT)
   N-Acetyl-beta-D-mannosaminyl-1,4-N-acetyl-D- glucosaminyldiphosphoundecaprenol + 45 CDPglycerol <-> 45 CMP + 45 H+ + Prenol-45n teichoic acid  (cytosol)
   Genes: 0000000.0.peg.177 [g125] and 0000000.0.peg.178 [g126] and 0000000.0.peg.179 [g127]

2. Teichoic acid unsubstituted export (TECAUE)
   Peptidoglycan polymer (n-1 subunits) + Prenol-45n teichoic acid <-> glycerol teichoic acid (n=45), linked, unsubstituted + Undecaprenyl phosphate  (cytosol)
   Genes: 0000000.0.peg.181 [g439] and 0000000.0.peg.182 [g440] and 0000000.0.peg.2155 [g441]

3. Teichoic acid D-alanine substituted export (TECAAE)
   Peptidoglycan polymer (n-1 subunits) + Prenol-45n teichoic acid-alanine substituted <-> glycerol teichoic acid (n=45), linked, D-ala substituted + Undecaprenyl phosphate  (cytosol)
   Genes: 0000000.0.peg.181 [g439] and 0000000.0.peg.182 [g440] and 0000000.0.peg.2155 [g441]

4. Teichoic acid glucose substituted export (TECAGE)
   Peptidoglycan polymer (n-1 subunits) + Prenol-45n teichoic acid-glucose substituted <-> glycerol teichoic acid (n=45), linked, glucose substituted + Undecaprenyl phosphate  (cytosol)
   Genes: 0000000.0.peg.181 [g439] and 0000000.0.peg.182 [g440] and 0000000.0.peg.2155 [g441]

5. Hexadecanoyl(palmitoyl)-glycerol-3-phosphate O-acyltransferase (HDG3PACT)
   Glycerol 3-phosphate + fa6coa,Iso-C16:0 CoA Isohexadecanoyl-CoA <-> 1-hexadecanoyl-sn-glycerol 3-phosphate + CoA  (cytosol)
   Genes: 0000000.0.peg.1121 [g211] and 0000000.0.peg.659 [g212]

6. Peptidoglycan subunit synthesis (PEPGLY)
   Peptidoglycan polymer (n-1 subunits) + H+ + Undecaprenyl-diphospho-N-acetylmuramoyl-(N-acetylglucosamine)-L-ala-D-glu-meso-2,6-diaminopimeloyl-D-ala-D-ala -> Peptidoglycan polymer (n subunits) + CO2 + Undecaprenyl diphosphate  (cytosol)
   Genes: 0000000.0.peg.1264 [g348] or 0000000.0.peg.1978 [g349]

7. Tetradecanoyl-CoA(myristoyl)-glycerol-3-phosphate O-acyltransferase (TDG3PACT)
   Glycerol 3-phosphate + Tetradecanoyl-CoA (n-C14:0CoA) <-> 1-tetradecanoyl-sn-glycerol 3-phosphate + CoA  (cytosol)
   Genes: 0000000.0.peg.1121 [g211] and 0000000.0.peg.659 [g212]

8. myristoyl-lipoteichoic acid synthesis (n=24), linked, unsubstituted (TECA1S140), EC 2.7.8.12
   24 CDPglycerol + Diglucosyl-1,2 dimyristoylglycerol <-> 24 CMP + 24 H+ + Myristoyllipoteichoic acid (n=24), linked, unsubstituted  (cytosol)
   Genes: 0000000.0.peg.178 [g126] and 0000000.0.peg.179 [g127]

9. myristoyl-lipoteichoic acid synthesis (n=24), linked, N-acetylglucosamine substituted (TECA5S140), EC 2.7.8.-
   Myristoyllipoteichoic acid (n=24), linked, unsubstituted + 24 UDP-N-acetyl-alpha-D-glucosamine(2-) <-> 24 H+ + Myristoyllipoteichoic acid (n=24), linked, N-acetyl-D-glucosamine + 24 UDP  (cytosol)
   Genes: 0000000.0.peg.845 [g17]

10. palmitoyl-lipoteichoic acid synthesis (n=24), linked, unsubstituted (TECA1S160), EC 2.7.8.12
   24 CDPglycerol + Diglucosyl-1,2 dipalmitoylglycerol <-> 24 CMP + 24 H+ + Palmitoyllipoteichoic acid (n=24), linked, unsubstituted  (cytosol)
   Genes: 0000000.0.peg.178 [g126] and 0000000.0.peg.179 [g127]

11. palmitoyl-lipoteichoic acid synthesis (n=24), linked, N-acetylglucosamine substituted (TECA5S160), EC 2.7.8.-
   Palmitoyllipoteichoic acid (n=24), linked, unsubstituted + 24 UDP-N-acetyl-alpha-D-glucosamine(2-) <-> 24 H+ + Palmitoyllipoteichoic acid (n=24), linked, N-acetyl-D-glucosamine + 24 UDP  (cytosol)
   Genes: 0000000.0.peg.845 [g17]

12. stearoyl-lipoteichoic acid synthesis (n=24), linked, unsubstituted (TECA1S180), EC 2.7.8.12
   24 CDPglycerol + Diglucosyl-1,2 distearoylglycerol <-> 24 CMP + 24 H+ + Stearoyllipoteichoic acid (n=24), linked, unsubstituted  (cytosol)
   Genes: 0000000.0.peg.178 [g126] and 0000000.0.peg.179 [g127]

13. stearoyl-lipoteichoic acid synthesis (n=24), linked, N-acetylglucosamine substituted (TECA5S180), EC 2.7.8.-
   Stearoyllipoteichoic acid (n=24), linked, unsubstituted + 24 UDP-N-acetyl-alpha-D-glucosamine(2-) <-> 24 H+ + Stearoyllipoteichoic acid (n=24), linked, N-acetyl-D-glucosamine + 24 UDP  (cytosol)
   Genes: 0000000.0.peg.845 [g17]

14. anteisopentadecanoyl-lipoteichoic acid synthesis (n=24), linked, unsubstituted (TECA1SAI15), EC 2.7.8.12
   24 CDPglycerol + Diglucosyl-1,2 dianteisopentadecanoylglycerol <-> Anteisopentadecanoyllipoteichoic acid (n=24), linked, unsubstituted + 24 CMP + 24 H+  (cytosol)
   Genes: 0000000.0.peg.178 [g126] and 0000000.0.peg.179 [g127]

15. anteisopentadecanoyl-lipoteichoic acid synthesis (n=24), linked, N-acetylglucosamine substituted (TECA5SAI15), EC 2.7.8.-
   Anteisopentadecanoyllipoteichoic acid (n=24), linked, unsubstituted + 24 UDP-N-acetyl-alpha-D-glucosamine(2-) <-> Anteisopentadecanoyllipoteichoic acid (n=24), linked, N-acetyl-D-glucosamine + 24 H+ + 24 UDP  (cytosol)
   Genes: 0000000.0.peg.845 [g17]

16. anteisoheptadecanoyl-lipoteichoic acid synthesis (n=24), linked, unsubstituted (TECA1SAI17), EC 2.7.8.12
   24 CDPglycerol + Diglucosyl-1,2 dianteisoheptadecanoylglycerol <-> Anteisoheptadecanoyllipoteichoic acid (n=24), linked, unsubstituted + 24 CMP + 24 H+  (cytosol)
   Genes: 0000000.0.peg.178 [g126] and 0000000.0.peg.179 [g127]

17. anteisoheptadecanoyl-lipoteichoic acid synthesis (n=24), linked, N-acetylglucosamine substituted (TECA5SAI17), EC 2.7.8.-
   Anteisoheptadecanoyllipoteichoic acid (n=24), linked, unsubstituted + 24 UDP-N-acetyl-alpha-D-glucosamine(2-) <-> Anteisoheptadecanoyllipoteichoic acid (n=24), linked, N-acetyl-D-glucosamine + 24 H+ + 24 UDP  (cytosol)
   Genes: 0000000.0.peg.845 [g17]

18. isotetradecanoyl-lipoteichoic acid synthesis (n=24), linked, unsubstituted (TECA1SI14), EC 2.7.8.12
   24 CDPglycerol + Diglucosyl-1,2 diisotetradecanoylglycerol <-> 24 CMP + 24 H+ + Isotetradecanoyllipoteichoic acid (n=24), linked, unsubstituted  (cytosol)
   Genes: 0000000.0.peg.178 [g126] and 0000000.0.peg.179 [g127]

19. isotetradecanoyl-lipoteichoic acid synthesis (n=24), linked, N-acetylglucosamine substituted (TECA5SI14), EC 2.7.8.-
   Isotetradecanoyllipoteichoic acid (n=24), linked, unsubstituted + 24 UDP-N-acetyl-alpha-D-glucosamine(2-) <-> 24 H+ + Isotetradecanoyllipoteichoic acid (n=24), linked, N-acetyl-D-glucosamine + 24 UDP  (cytosol)
   Genes: 0000000.0.peg.845 [g17]

20. isopentadecanoyl-lipoteichoic acid synthesis (n=24), linked, unsubstituted (TECA1SI15), EC 2.7.8.12
   24 CDPglycerol + Diglucosyl-1,2 diisopentadecanoylglycerol <-> 24 CMP + 24 H+ + Isopentadecanoyllipoteichoic acid (n=24), linked, unsubstituted  (cytosol)
   Genes: 0000000.0.peg.178 [g126] and 0000000.0.peg.179 [g127]

21. isopentadecanoyl-lipoteichoic acid synthesis (n=24), linked, N-acetylglucosamine substituted (TECA5SI15), EC 2.7.8.-
   Isopentadecanoyllipoteichoic acid (n=24), linked, unsubstituted + 24 UDP-N-acetyl-alpha-D-glucosamine(2-) <-> 24 H+ + Isopentadecanoyllipoteichoic acid (n=24), linked, N-acetyl-D-glucosamine + 24 UDP  (cytosol)
   Genes: 0000000.0.peg.845 [g17]

22. isohexadecanoyl-lipoteichoic acid synthesis (n=24), linked, unsubstituted (TECA1SI16), EC 2.7.8.12
   24 CDPglycerol + Diglucosyl-1,2 diisohexadecanoylglycerol <-> 24 CMP + 24 H+ + Isohexadecanoyllipoteichoic acid (n=24), linked, unsubstituted  (cytosol)
   Genes: 0000000.0.peg.178 [g126] and 0000000.0.peg.179 [g127]

23. isohexadecanoyl-lipoteichoic acid synthesis (n=24), linked, N-acetylglucosamine substituted (TECA5SI16), EC 2.7.8.-
   Isohexadecanoyllipoteichoic acid (n=24), linked, unsubstituted + 24 UDP-N-acetyl-alpha-D-glucosamine(2-) <-> 24 H+ + Isohexadecanoyllipoteichoic acid (n=24), linked, N-acetyl-D-glucosamine + 24 UDP  (cytosol)
   Genes: 0000000.0.peg.845 [g17]

24. isoheptadecanoyl-lipoteichoic acid synthesis (n=24), linked, unsubstituted (TECA1SI17), EC 2.7.8.12
   24 CDPglycerol + Diglucosyl-1,2 diisoheptadecanoylglycerol <-> 24 CMP + 24 H+ + Isoheptadecanoyllipoteichoic acid (n=24), linked, unsubstituted  (cytosol)
   Genes: 0000000.0.peg.178 [g126] and 0000000.0.peg.179 [g127]

25. isoheptadecanoyl-lipoteichoic acid synthesis (n=24), linked, N-acetylglucosamine substituted (TECA5SI17), EC 2.7.8.-
   Isoheptadecanoyllipoteichoic acid (n=24), linked, unsubstituted + 24 UDP-N-acetyl-alpha-D-glucosamine(2-) <-> 24 H+ + Isoheptadecanoyllipoteichoic acid (n=24), linked, N-acetyl-D-glucosamine + 24 UDP  (cytosol)
   Genes: 0000000.0.peg.845 [g17]

Genes: 0000000.0.peg.177, 0000000.0.peg.178, 0000000.0.peg.179, 0000000.0.peg.1121, 0000000.0.peg.659, 0000000.0.peg.1264, 0000000.0.peg.1978, 0000000.0.peg.845, 0000000.0.peg.181, 0000000.0.peg.182, 0000000.0.peg.2155